Pyruvate metabolism - Calothrix sp. PCC 6303
KEGG pathway calt00620
Organism: Calothrix sp. PCC 6303 (Prokaryotes > Bacteria > Cyanobacteriota > Calothrix)
Projected from a reference pathway through KEGG orthologs, so not all of it need apply to this organism.
Class: Metabolism > Carbohydrate metabolism

Pyruvate oxidation, pyruvate => acetyl-CoA (module M00307, complete in this genome):
1) Pyruvate + Thiamin diphosphate => 2-(alpha-Hydroxyethyl)thiamine diphosphate. Pyruvate + Thiamin diphosphate <=> 2-(alpha-Hydroxyethyl)thiamine diphosphate + CO2 (R00014, EC 1.2.4.1). Catalysed by pyruvate dehydrogenase E1 component subunit alpha: Cal6303_3463; pyruvate dehydrogenase E1 component subunit beta: Cal6303_0734.
2) 2-(alpha-Hydroxyethyl)thiamine diphosphate + Enzyme N6-(lipoyl)lysine <=> [Dihydrolipoyllysine-residue acetyltransferase] S-acetyldihydrolipoyllysine + Thiamin diphosphate (R03270, EC 1.2.4.1). Catalysed by pyruvate dehydrogenase E1 component subunit alpha: Cal6303_3463; pyruvate dehydrogenase E1 component subunit beta: Cal6303_0734.
3) [Dihydrolipoyllysine-residue acetyltransferase] S-acetyldihydrolipoyllysine <=> Acetyl-CoA + Enzyme N6-(dihydrolipoyl)lysine. Acetyl-CoA + Enzyme N6-(dihydrolipoyl)lysine <=> CoA + [Dihydrolipoyllysine-residue acetyltransferase] S-acetyldihydrolipoyllysine (R02569, EC 2.3.1.12). Catalysed by pyruvate dehydrogenase E2 component (dihydrolipoyllysine-residue acetyltransferase): Cal6303_4622.
Alternative to steps 1-3: Pyruvate => Acetyl-CoA. Pyruvate + CoA + NAD+ <=> Acetyl-CoA + CO2 + NADH + H+ (R00209, EC 1.2.1.104). Catalysed by pyruvate dehydrogenase E1 component subunit alpha: Cal6303_3463; pyruvate dehydrogenase E1 component subunit beta: Cal6303_0734; dihydrolipoyl dehydrogenase: Cal6303_4192; pyruvate dehydrogenase E2 component (dihydrolipoyllysine-residue acetyltransferase): Cal6303_4622. Alternatively: 2 Reduced ferredoxin + Acetyl-CoA + CO2 + 2 H+ <=> 2 Oxidized ferredoxin + Pyruvate + CoA (R01196, EC 1.2.7.1). Catalysed by pyruvate-ferredoxin/flavodoxin oxidoreductase: Cal6303_3944. Alternatively: Pyruvate + CoA + Oxidized flavodoxin <=> Acetyl-CoA + CO2 + Reduced flavodoxin (R10866, EC 1.2.8.1). Catalysed by pyruvate-ferredoxin/flavodoxin oxidoreductase: Cal6303_3944.
4) Enzyme N6-(dihydrolipoyl)lysine <=> Enzyme N6-(lipoyl)lysine. Enzyme N6-(dihydrolipoyl)lysine + NAD+ <=> Enzyme N6-(lipoyl)lysine + NADH + H+ (R07618, EC 1.8.1.4). Catalysed by dihydrolipoyl dehydrogenase: Cal6303_4192.

Further reactions:
Phosphoenolpyruvate => Oxaloacetate. Orthophosphate + Oxaloacetate <=> H2O + Phosphoenolpyruvate + CO2 (R00345, EC 4.1.1.31). Catalysed by phosphoenolpyruvate carboxylase: Cal6303_1248.
Acetyl phosphate <=> Acetate. ATP + Acetate <=> ADP + Acetyl phosphate (R00315, EC 2.7.2.1). Catalysed by acetate kinase: Cal6303_0052.
Pyruvate <=> Phosphoenolpyruvate. ATP + Pyruvate + H2O <=> AMP + Phosphoenolpyruvate + Orthophosphate (R00199, EC 2.7.9.2). Catalysed by pyruvate, water dikinase: Cal6303_1146, Cal6303_0915.
Phosphoenolpyruvate => Pyruvate. ATP + Pyruvate <=> ADP + Phosphoenolpyruvate (R00200, EC 2.7.1.40). Catalysed by pyruvate kinase: Cal6303_0554.
Acetate <=> Acetyl adenylate. ATP + Acetate <=> Diphosphate + Acetyl adenylate (R00316, EC 6.2.1.1). Catalysed by acetyl-CoA synthetase: Cal6303_3347.
Acetyl adenylate <=> Acetyl-CoA. Acetyl adenylate + CoA <=> AMP + Acetyl-CoA (R00236, EC 6.2.1.1). Catalysed by acetyl-CoA synthetase: Cal6303_3347.
Acetyl-CoA => (R)-2-Hydroxybutane-1,2,4-tricarboxylate. Acetyl-CoA + H2O + 2-Oxoglutarate <=> (R)-2-Hydroxybutane-1,2,4-tricarboxylate + CoA (R00271, EC 2.3.3.14). Catalysed by homocitrate synthase NifV: Cal6303_1160.
(S)-Malate <=> Pyruvate. (S)-Malate + NAD+ <=> Pyruvate + CO2 + NADH + H+ (R00214, EC 1.1.1.38). Catalysed by malate dehydrogenase (oxaloacetate-decarboxylating): Cal6303_5165.
Acetyl-CoA => Malonyl-CoA. ATP + Acetyl-CoA + HCO3- <=> ADP + Orthophosphate + Malonyl-CoA (R00742, EC 6.4.1.2). Catalysed by acetyl-CoA carboxylase, biotin carboxylase subunit: Cal6303_4857; acetyl-CoA carboxylase carboxyl transferase subunit alpha: Cal6303_4371; acetyl-CoA carboxylase carboxyl transferase subunit beta: Cal6303_4317; acetyl-CoA carboxylase biotin carboxyl carrier protein: Cal6303_3123.
Acetyl-CoA => alpha-Isopropylmalate. alpha-Isopropylmalate + CoA <=> Acetyl-CoA + 3-Methyl-2-oxobutanoic acid + H2O (R01213, EC 2.3.3.13). Catalysed by 2-isopropylmalate synthase: Cal6303_0178, Cal6303_4213, Cal6303_5578.
(R)-Lactate <=> Pyruvate. (R)-Lactate + NAD+ <=> Pyruvate + NADH + H+ (R00704, EC 1.1.1.28). Catalysed by D-lactate dehydrogenase: Cal6303_4163.
Phosphoenolpyruvate => Pyruvate. Nucleoside triphosphate + Pyruvate <=> NDP + Phosphoenolpyruvate (R02320, EC 2.7.1.40). Catalysed by pyruvate kinase: Cal6303_0554.
Acetaldehyde <=> Acetate. Acetaldehyde + NAD+ + H2O <=> Acetate + NADH + H+ (R00710, EC 1.2.1.3). Catalysed by aldehyde dehydrogenase (NAD+): Cal6303_4914.
Ethanol <=> Acetaldehyde. Ethanol + NAD+ <=> Acetaldehyde + NADH + H+ (R00754, EC 1.1.1.1). Catalysed by S-(hydroxymethyl)glutathione dehydrogenase / alcohol dehydrogenase: Cal6303_5270.
(R)-S-Lactoylglutathione => (R)-Lactate. (R)-S-Lactoylglutathione + H2O <=> Glutathione + (R)-Lactate (R01736, EC 3.1.2.6). Catalysed by hydroxyacylglutathione hydrolase: Cal6303_1996.
(R)-S-Lactoylglutathione <=> Methylglyoxal. (R)-S-Lactoylglutathione <=> Glutathione + Methylglyoxal (R02530, EC 4.4.1.5). Catalysed by lactoylglutathione lyase: Cal6303_0683.

Modules complete in this genome:
Pyruvate oxidation, pyruvate => acetyl-CoA (M00307)
